Xylene degradation in an organism or community that the file does not name
Subsystem of SR_RA_Cellulose (itsamit/BovineGut), a genome-scale metabolic model of an organism or community that the file does not name. It holds 3 reactions and 2 genes.
The model file names no subsystems; reactions are grouped by the subsystem or pathway that their identifiers have in BiGG, VMH, KEGG or MetaCyc, so a group may be only a fragment of its pathway.

- 2-Hydroxy-6-oxo-7-methylocta-2,4-dienoate + H2O <=> Isobutyrate + H+ + Oxopent-4-enoate in the c0sr. 2-Hydroxy-6-oxo-7-methylocta-2,4-dienoate acylhydrolase (EC 3.7.1.-), encoded by fig|6666666.1104745.peg.1707.
- Acetate + H+ + Oxopent-4-enoate <=> 2-Hydroxy-6-oxo-hept-2,4-dienoate + H2O in the c0sr. 2-hydroxymuconic semi-aldehyde (m-xylene) (EC 3.7.1.-), encoded by fig|6666666.1104745.peg.1707.
- Propanal + Pyruvate <=> 4-Hydroxy-2-oxohexanoate in the c0ra. 4-hydroxy-2-oxopentanoate aldolase(p-xylene) (EC 4.1.3.-, 4.1.3.39, 4.1.3.43), encoded by fig|6666666.1104744.peg.401.